Cardiolipin Biosynthesis CL(14:0/19:0/i-21:0/22:0) (SMP0201567, PW203260)

Organism: Homo sapiens
Category: Metabolite Pathway / Metabolic

Description
Cardiolipin (CL) is an important component of the inner mitochondrial membrane where it constitutes about 20% of the total lipid composition. It is essential for the optimal function of numerous enzymes that are involved in mitochondrial energy metabolism (Wikipedia). Cardiolipin biosynthesis occurs mainly in the mitochondria, but there also exists an alternative synthesis route for CDP-diacylglycerol that takes place in the endoplasmic reticulum. This second route may supplement this pathway. All membrane-localized enzymes are coloured dark green in the image. First, dihydroxyacetone phosphate (or glycerone phosphate) from glycolysis is used by the cytosolic enzyme glycerol-3-phosphate dehydrogenase [NAD(+)] to synthesize sn-glycerol 3-phosphate. Second, the mitochondrial outer membrane enzyme glycerol-3-phosphate acyltransferase esterifies an acyl-group to the sn-1 position of sn-glycerol 3-phosphate to form 1-acyl-sn-glycerol 3-phosphate (lysophosphatidic acid or LPA). Third, the enzyme 1-acyl-sn-glycerol-3-phosphate acyltransferase converts LPA into phosphatidic acid (PA or 1,2-diacyl-sn-glycerol 3-phosphate) by esterifying an acyl-group to the sn-2 position of the glycerol backbone. PA is then transferred to the inner mitochondrial membrane to continue cardiolipin synthesis. Fourth, magnesium-dependent phosphatidate cytidylyltransferase catalyzes the conversion of PA into CDP-diacylglycerol. Fifth, CDP-diacylglycerol--glycerol-3-phosphate 3-phosphatidyltransferase synthesizes phosphatidylglycerophosphate (PGP). Sixth, phosphatidylglycerophosphatase and protein-tyrosine phosphatase dephosphorylates PGP to form phosphatidylglycerol (PG). Last, cardiolipin synthase catalyzes the synthesis of cardiolipin by transferring a phosphatidyl group from a second CDP-diacylglycerol to PG. It requires a divalent metal cation cofactor.

References
PMID 16678169, PMID 21173190, PMID 22409430, PMID 18238778, PMID 16460752, PMID 24549054, PMID 7772607, PMID 14702039, PMID 17974005